One subsystem of iSFxv_1172 (pascalaldo/bigg_models_data), a genome-scale metabolic model of an organism or community that the file does not name: 216 reactions and 171 genes (part 1 of 2).

1. acyl-carrier protein synthase, EC 2.7.8.7
   apoprotein + CoA => H+ + acyl carrier protein + Adenosine 3',5'-bisphosphate  (cytosol)
   Genes: SFxv_3809 or SFxv_2882

2. 4-amino-4-deoxychorismate synthase, EC 2.6.1.85
   L-Glutamine + chorismate => 4-amino-4-deoxychorismate + L-Glutamate  (cytosol)
   Genes: SFxv_3690 and SFxv_1603

3. 4-aminobenzoate synthase, EC 4.1.3.38
   4-amino-4-deoxychorismate => H+ + 4-Aminobenzoate + Pyruvate  (cytosol)
   Genes: SFxv_1252

4. dihydropteroate synthase, EC 2.5.1.15
   4-Aminobenzoate + 6-hydroxymethyl-dihydropterin pyrophosphate => Diphosphate + Dihydropteroate  (cytosol)
   Genes: SFxv_3530

5. dihydrofolate synthase, EC 6.3.2.12, 6.3.2.17
   L-Glutamate + Dihydropteroate + ATP => Phosphate + H+ + ADP + 7,8-Dihydrofolate  (cytosol)
   Genes: SFxv_2636

6. dihydrofolate reductase, EC 1.5.1.3
   H+ + 7,8-Dihydrofolate + NADPH <=> NADP+ + 5,6,7,8-Tetrahydrofolate  (cytosol)
   Genes: SFxv_1823 or SFxv_0047

7. 1-deoxy-D-xylulose 5-phosphate synthase, EC 2.2.1.7
   H+ + Glyceraldehyde 3-phosphate + Pyruvate => 1-deoxy-D-xylulose 5-phosphate + CO2  (cytosol)
   Genes: SFxv_0397

8. 1-deoxy-D-xylulose reductoisomerase, EC 1.1.1.267
   H+ + 1-deoxy-D-xylulose 5-phosphate + NADPH => 2-C-methyl-D-erythritol 4-phosphate + NADP+  (cytosol)
   Genes: SFxv_0173

9. 2-C-methyl-D-erythritol 4-phosphate cytidylyltransferase, EC 2.7.7.60
   H+ + 2-C-methyl-D-erythritol 4-phosphate + CTP => Diphosphate + 4-(cytidine 5'-diphospho)-2-C-methyl-D-erythritol  (cytosol)
   Genes: SFxv_3038

10. 4-(cytidine 5'-diphospho)-2-C-methyl-D-erythritol kinase, EC 2.7.1.148
   4-(cytidine 5'-diphospho)-2-C-methyl-D-erythritol + ATP => ADP + 2-phospho-4-(cytidine 5'-diphospho)-2-C-methyl-D-erythritol + H+  (cytosol)
   Genes: SFxv_1383

11. 2-C-methyl-D-erythritol 2,4-cyclodiphosphate synthase, EC 4.6.1.12
   2-phospho-4-(cytidine 5'-diphospho)-2-C-methyl-D-erythritol => CMP + 2-C-methyl-D-erythritol 2,4-cyclodiphosphate  (cytosol)
   Genes: SFxv_3037

12. 2C-methyl-D-erythritol 2,4 cyclodiphosphate dehydratase
   H+ + 2-C-methyl-D-erythritol 2,4-cyclodiphosphate + 2 Flavodoxin reduced => H2O + 1-hydroxy-2-methyl-2-(E)-butenyl 4-diphosphate + 2 flavodoxin semi oxidized  (cytosol)
   Genes: (SFxv_3160 and SFxv_2816) or (SFxv_0671 and SFxv_2816)

13. 1-hydroxy-2-methyl-2-(E)-butenyl 4-diphosphate reductase (dmpp), EC 1.17.1.2
   1-hydroxy-2-methyl-2-(E)-butenyl 4-diphosphate + NADH + H+ => H2O + NAD+ + Dimethylallyl diphosphate  (cytosol)
   Genes: SFxv_0027

14. dimethylallyltranstransferase, EC 2.5.1.1
   Isopentenyl diphosphate + Dimethylallyl diphosphate => Geranyl diphosphate + Diphosphate  (cytosol)
   Genes: SFxv_0398

15. geranyltranstransferase, EC 2.5.1.10
   Isopentenyl diphosphate + Geranyl diphosphate => Farnesyl diphosphate + Diphosphate  (cytosol)
   Genes: SFxv_0398

16. Heme O synthase, EC 2.5.1.-
   H2O + Protoheme + Farnesyl diphosphate => Heme O + Diphosphate  (cytosol)
   Genes: SFxv_0410

17. Octaprenyl pyrophosphate synthase, EC 2.5.1.90
   5 Isopentenyl diphosphate + Farnesyl diphosphate => all-trans-Octaprenyl diphosphate + 5 Diphosphate  (cytosol)
   Genes: SFxv_3540

18. 1,4-dihydroxy-2-naphthoate octaprenyltransferase, EC 2.5.1.74
   all-trans-Octaprenyl diphosphate + H+ + 1,4-Dihydroxy-2-naphthoate => 2-Demethylmenaquinol 8 + Diphosphate + CO2  (cytosol)
   Genes: SFxv_4368

19. S-adenosylmethione:2-demthylmenaquinole methyltransferase (menaquinone 8), EC 2.1.1.163
   2-Demethylmenaquinol 8 + S-Adenosyl-L-methionine => H+ + Menaquinol 8 + S-Adenosyl-L-homocysteine  (cytosol)
   Genes: SFxv_4263

20. Hydroxybenzoate octaprenyltransferase, EC 2.5.1.39
   all-trans-Octaprenyl diphosphate + 4-Hydroxybenzoate => Diphosphate + 3-Octaprenyl-4-hydroxybenzoate  (cytosol)
   Genes: SFxv_4541

21. Octaprenyl-hydroxybenzoate decarboxylase, EC 4.1.1.98
   H+ + 3-Octaprenyl-4-hydroxybenzoate => CO2 + 2-Octaprenylphenol  (cytosol)
   Genes: SFxv_4272 and SFxv_2632

22. 2-Octaprenylphenol hydroxylase
   0.5 O2 + 2-Octaprenylphenol => 2-Octaprenyl-6-hydroxyphenol  (cytosol)
   Genes: SFxv_4266

23. 2-octaprenyl-6-hydroxyphenol methylase, EC 2.1.1.222
   S-Adenosyl-L-methionine + 2-Octaprenyl-6-hydroxyphenol => 2-Octaprenyl-6-methoxyphenol + H+ + S-Adenosyl-L-homocysteine  (cytosol)
   Genes: SFxv_2550

24. 2-octaprenyl-6-methoxyphenol hydroxylase
   2-Octaprenyl-6-methoxyphenol + 0.5 O2 => 2-Octaprenyl-6-methoxy-1,4-benzoquinol  (cytosol)
   Genes: SFxv_3172

25. 2-Octaprenyl-6-methoxy-benzoquinol methylase, EC 2.1.1.201
   2-Octaprenyl-6-methoxy-1,4-benzoquinol + S-Adenosyl-L-methionine => H+ + 2-Octaprenyl-3-methyl-6-methoxy- 1,4-benzoquinol + S-Adenosyl-L-homocysteine  (cytosol)
   Genes: SFxv_4263

26. 2-Octaprenyl-3-methyl-6-methoxy-1,4-benzoquinol hydroxylase
   0.5 O2 + 2-Octaprenyl-3-methyl-6-methoxy- 1,4-benzoquinol => 2-Octaprenyl-3-methyl-5-hydroxy-6-methoxy-1,4-benzoquinol  (cytosol)
   Genes: SFxv_0686

27. 3-Dimethylubiquinonol 3-methyltransferase, EC 2.1.1.64
   2-Octaprenyl-3-methyl-5-hydroxy-6-methoxy-1,4-benzoquinol + S-Adenosyl-L-methionine => H+ + Ubiquinol-8 + S-Adenosyl-L-homocysteine  (cytosol)
   Genes: SFxv_2550

28. 2-Octaprenyl-3-methyl-6-methoxy-1,4-benzoquinol hydroxylase (anaerobic)
   3 H2O + NAD+ + 2-Octaprenyl-3-methyl-6-methoxy- 1,4-benzoquinol + 2 ATP => 3 H+ + 2 Phosphate + 2 ADP + NADH + 2-Octaprenyl-3-methyl-5-hydroxy-6-methoxy-1,4-benzoquinol  (cytosol)

29. 2-octaprenyl-6-methoxyphenol hydroxylase (anaerobic)
   2-Octaprenyl-6-methoxyphenol + NAD+ + 3 H2O + 2 ATP => 2-Octaprenyl-6-methoxy-1,4-benzoquinol + 2 Phosphate + 2 ADP + NADH + 3 H+  (cytosol)

30. 2-Octaprenylphenol hydroxylase (anaerobic)
   3 H2O + NAD+ + 2-Octaprenylphenol + 2 ATP => 3 H+ + 2 Phosphate + 2 ADP + NADH + 2-Octaprenyl-6-hydroxyphenol  (cytosol)

31. Undecaprenyl diphosphate synthase, EC 2.5.1, 2.5.1.31, 2.5.1.
   8 Isopentenyl diphosphate + Farnesyl diphosphate => Undecaprenyl diphosphate + 8 Diphosphate  (cytosol)
   Genes: SFxv_0174

32. isopentenyl-diphosphate D-isomerase, EC 5.3.3.2
   Isopentenyl diphosphate <=> Dimethylallyl diphosphate  (cytosol)
   Genes: SFxv_3153

33. 1-hydroxy-2-methyl-2-(E)-butenyl 4-diphosphate reductase (ipdp), EC 1.17.1.2
   H+ + 1-hydroxy-2-methyl-2-(E)-butenyl 4-diphosphate + NADH => H2O + Isopentenyl diphosphate + NAD+  (cytosol)
   Genes: SFxv_0027

34. 2C methyl D erythritol 2 4 cyclodiphosphate dehydratase
   NADH + 2-C-methyl-D-erythritol 2,4-cyclodiphosphate => H2O + NAD+ + 1-hydroxy-2-methyl-2-(E)-butenyl 4-diphosphate  (cytosol)
   Genes: SFxv_2816

35. Pyridoxine 5'-phosphate synthase
   O-Phospho-4-hydroxy-L-threonine + NAD+ + 1-deoxy-D-xylulose 5-phosphate => 2 H2O + Pyridoxine 5'-phosphate + Phosphate + NADH + CO2 + H+  (cytosol)
   Genes: SFxv_0051 and SFxv_2883

36. pyridoxine 5'-phosphate oxidase (anaerboic
   Pyridoxine 5'-phosphate + NAD+ => Pyridoxal 5'-phosphate + NADH + H+  (cytosol)

37. D-alanine transaminase
   Pyridoxal 5'-phosphate + D-Alanine => Pyruvate + Pyridoxamine 5'-phosphate  (cytosol)
   Genes: SFxv_2854 or SFxv_0894

38. hypothetical enyme, EC 3.1.3.74
   H2O + Pyridoxamine 5'-phosphate => Phosphate + Pyridoxamine  (cytosol)

39. pyridoxamine kinase, EC 2.7.1.35
   Pyridoxamine + ATP => H+ + ADP + Pyridoxamine 5'-phosphate  (cytosol)
   Genes: SFxv_2722

40. pyridoxamine 5'-phosphate oxidase, EC 1.4.3.5
   H2O + O2 + Pyridoxamine 5'-phosphate => Hydrogen peroxide + Pyridoxal 5'-phosphate + Ammonium  (cytosol)
   Genes: SFxv_1865

41. alanine transaminase
   Pyridoxal 5'-phosphate + L-Alanine => Pyruvate + Pyridoxamine 5'-phosphate  (cytosol)
   Genes: SFxv_0894 or SFxv_2854

42. Pyridoxal 5-phosphate phosphatase, EC 3.1.3.74
   H2O + Pyridoxal 5'-phosphate => Phosphate + Pyridoxal  (cytosol)
   Genes: SFxv_0434 or SFxv_4255 or SFxv_0594

43. pyridoxal kinase, EC 2.7.1.35
   Pyridoxal + ATP => H+ + ADP + Pyridoxal 5'-phosphate  (cytosol)
   Genes: SFxv_1863 or SFxv_2722

44. pyridoxine 5'-phosphate oxidase, EC 1.4.3.5
   Pyridoxine 5'-phosphate + O2 => Hydrogen peroxide + Pyridoxal 5'-phosphate  (cytosol)
   Genes: SFxv_1865

45. Pyridoxine 5-phosphate phosphatase, EC 3.1.3.74
   Pyridoxine 5'-phosphate + H2O => Phosphate + Pyridoxine  (cytosol)
   Genes: SFxv_0594

46. pyridoxine kinase, EC 2.7.1.35
   Pyridoxine + ATP => Pyridoxine 5'-phosphate + H+ + ADP  (cytosol)
   Genes: SFxv_2722

47. thiazole phosphate synthesis
   NADPH + H+ + dehydroglycine + 1-deoxy-D-xylulose 5-phosphate + IscS with bound sulfur + ATP => 4-Methyl-5-(2-phosphoethyl)-thiazole + IscS sulfur acceptor protein + Diphosphate + 2 H2O + CO2 + NADP+ + AMP  (cytosol)
   Genes: SFxv_2833 and SFxv_4431 and SFxv_4429 and SFxv_0400 and thiS

48. thiamine-phosphate diphosphorylase, EC 2.5.1.3
   H+ + 4-Methyl-5-(2-phosphoethyl)-thiazole + 2-Methyl-4-amino-5-hydroxymethylpyrimidine diphosphate => Diphosphate + Thiamin monophosphate  (cytosol)
   Genes: SFxv_4432

49. thiamine-phosphate kinase, EC 2.7.4.16
   Thiamin monophosphate + ATP => ADP + Thiamine diphosphate  (cytosol)
   Genes: SFxv_0394

50. thiamin pyrophosphatase, EC 3.6.1, 3.6.1.-, 3.6.1.15
   H2O + Thiamine diphosphate => Phosphate + H+ + Thiamin monophosphate  (cytosol)
   Genes: SFxv_1314

51. ThDP adenylyl transferase, EC 2.7.7
   H+ + ADP + Thiamine diphosphate => Phosphate + adenosine thiamine triphosphate  (cytosol)

52. ISC Cysteine desulfuration
   IscS sulfur acceptor protein + L-Cysteine => IscS with bound sulfur + L-Alanine  (cytosol)
   Genes: SFxv_2833

53. 8-amino-7-oxononanoate synthase, EC 2.3.1.47
   Pimeloyl-[acyl-carrier protein] + L-Alanine => acyl carrier protein + CO2 + 8-Amino-7-oxononanoate  (cytosol)
   Genes: SFxv_0791

54. adenosylmethionine-8-amino-7-oxononanoate transaminase, EC 2.6.1.62
   8-Amino-7-oxononanoate + S-Adenosyl-L-methionine <=> S-Adenosyl-4-methylthio-2-oxobutanoate + 7,8-Diaminononanoate  (cytosol)
   Genes: SFxv_0790

55. dethiobiotin synthase, EC 6.3.3.3
   CO2 + 7,8-Diaminononanoate + ATP => Phosphate + 3 H+ + ADP + Dethiobiotin  (cytosol)
   Genes: SFxv_0793

56. Biotin synthase
   S-Adenosyl-L-methionine + [2Fe-2S] iron-sulfur cluster + Dethiobiotin => Biotin + H+ + L-Methionine + [2Fe-1S] desulfurated iron-sulfur cluster + 5'-Deoxyadenosine  (cytosol)
   Genes: SFxv_0789

57. ISC [2Fe-2S] regeneration
   IscU scaffold protein + [2Fe-1S] desulfurated iron-sulfur cluster + IscS with bound sulfur => IscU with bound [2Fe-2S] cluster + 4 H+ + IscS sulfur acceptor protein  (cytosol)
   Genes: SFxv_2833 and SFxv_2832

58. ISC [2Fe-2S] Synthesis II
   IscU with bound [2Fe-2S] cluster + FADH2 + 2 Fe2+ + 2 IscS with bound sulfur => FAD + 6 H+ + 2 IscS sulfur acceptor protein + IscU with two bound [2Fe-2S] clusters  (cytosol)
   Genes: SFxv_4227 and SFxv_2833 and SFxv_2832

59. ISC [4Fe-4S] Reduction
   2 H+ + FADH2 + IscU with two bound [2Fe-2S] clusters => FAD + IscU with bound [4Fe-4S] cluster  (cytosol)
   Genes: SFxv_2832

60. ISC [4Fe-4S] Transfer
   4 H+ + IscU with bound [4Fe-4S] cluster => IscU scaffold protein + [4Fe-4S] iron-sulfur cluster  (cytosol)
   Genes: SFxv_2831 and SFxv_2832

61. iron-sulfur cluster damage (peroxide, spontaneous)
   Hydrogen peroxide + 2 H+ + 2 [4Fe-4S] iron-sulfur cluster => 2 H2O + 2 Fe3+ + 2 [3Fe-4S] damaged iron-sulfur cluster  (cytosol)
   Genes: none (spontaneous)

62. iron-sulfur cluster repair
   [3Fe-4S] damaged iron-sulfur cluster + Fe2+ => [4Fe-4S] iron-sulfur cluster  (cytosol)
   Genes: SFxv_4666

63. iron-sulfur cluster damage (nitrous oxide, spontaneous)
   2 Nitric oxide + 2 [4Fe-4S] iron-sulfur cluster + 2 H+ => H2O + Nitrous oxide + 2 Fe3+ + 2 [3Fe-4S] damaged iron-sulfur cluster  (cytosol)
   Genes: none (spontaneous)

64. Fe(III) reduction
   2 Fe3+ + FADH2 => FAD + 2 H+ + 2 Fe2+  (cytosol)
   Genes: SFxv_4273

65. Ferrochelatase, EC 4.99.1.1
   Fe2+ + Protoporphyrin => 2 H+ + Protoheme  (cytosol)
   Genes: SFxv_0465

66. ISC [2Fe-2S] Synthesis
   2 IscS with bound sulfur + FADH2 + IscU scaffold protein + 2 Fe2+ => IscU with bound [2Fe-2S] cluster + FAD + 2 IscS sulfur acceptor protein + 6 H+  (cytosol)
   Genes: SFxv_4227 and SFxv_2833 and SFxv_2832

67. ISC [2Fe-2S] Transfer
   IscU with bound [2Fe-2S] cluster + 4 H+ => IscU scaffold protein + [2Fe-2S] iron-sulfur cluster  (cytosol)
   Genes: SFxv_2831 and SFxv_2832

68. SUF [2Fe-2S] Synthesis
   FADH2 + 2 SufSE with bound sulfur + SufBCD scaffold complex + ATP + H2O + 2 Fe2+ => FAD + ADP + Phosphate + 7 H+ + SufBCD with bound [2Fe-2S] cluster + 2 SufSE sulfur acceptor complex  (cytosol)
   Genes: SFxv_4227 and SFxv_1920 and SFxv_1919 and SFxv_1918 and SFxv_1916 and SFxv_1917

69. SUF [2Fe-2S] Synthesis II
   H2O + 2 SufSE with bound sulfur + FADH2 + SufBCD with bound [2Fe-2S] cluster + 2 Fe2+ + ATP => 7 H+ + FAD + Phosphate + SufBCD with two bound [2Fe-2S] clusters + 2 SufSE sulfur acceptor complex + ADP  (cytosol)
   Genes: SFxv_4227 and SFxv_1920 and SFxv_1919 and SFxv_1918 and SFxv_1916 and SFxv_1917

70. SUF [4Fe-4S] Reduction
   2 H+ + FADH2 + SufBCD with two bound [2Fe-2S] clusters => SufBCD with bound [4Fe-4S] cluster + FAD  (cytosol)
   Genes: SFxv_1920 and SFxv_1919 and SFxv_1918

71. SUF [4Fe-4S] Transfer
   SufBCD with bound [4Fe-4S] cluster + 4 H+ => [4Fe-4S] iron-sulfur cluster + SufBCD scaffold complex  (cytosol)
   Genes: SFxv_1921 and SFxv_1920 and SFxv_1919 and SFxv_1918

72. Lipoate synthase
   NAD+ + octanoate (protein bound) + [4Fe-4S] iron-sulfur cluster + 2 S-Adenosyl-L-methionine + H+ => lipoate (protein bound) + 2 5'-Deoxyadenosine + NADH + 2 L-Methionine + 2 Fe2+ + [2Fe-2S] iron-sulfur cluster  (cytosol)
   Genes: SFxv_0720

73. 5'-deoxyadenosine nuclosidase
   H2O + 5'-Deoxyadenosine => 5'-deoxyribose + Adenine  (cytosol)
   Genes: SFxv_0159

74. sirohydrochlorin ferrochelatase, EC 4.99.1.4
   Fe2+ + sirohydrochlorin => 3 H+ + Siroheme  (cytosol)
   Genes: SFxv_3698

75. SUF [2Fe-2S] regeneration
   H2O + SufSE with bound sulfur + [2Fe-1S] desulfurated iron-sulfur cluster + SufBCD scaffold complex + ATP => 5 H+ + Phosphate + ADP + SufBCD with bound [2Fe-2S] cluster + SufSE sulfur acceptor complex  (cytosol)
   Genes: SFxv_1920 and SFxv_1919 and SFxv_1918 and SFxv_1916 and SFxv_1917

76. SUF [2Fe-2S] Transfer
   4 H+ + SufBCD with bound [2Fe-2S] cluster => [2Fe-2S] iron-sulfur cluster + SufBCD scaffold complex  (cytosol)
   Genes: SFxv_1921 and SFxv_1920 and SFxv_1919 and SFxv_1918

77. SUF Cysteine desulfuration
   SufSE sulfur acceptor complex + L-Cysteine => L-Alanine + SufSE with bound sulfur  (cytosol)
   Genes: SFxv_1916 and SFxv_1917

78. MoaD sulfuration (nadh, assumed)
   NADH + MoaD Protein with bound AMP + IscS with bound sulfur => NAD+ + IscS sulfur acceptor protein + MoaD Protein with thiocarboxylate + AMP  (cytosol)
   Genes: SFxv_2833 and SFxv_0800

79. molybdopterin synthase
   cyclic pyranopterin monophosphate + Cu2+ + 2 MoaD Protein with thiocarboxylate => molybdopterin + 5 H+ + 2 MoaD Protein with carboxylate  (cytosol)
   Genes: SFxv_0800 and SFxv_0801

80. molybdopterin synthase sulfurylase
   H+ + MoaD Protein with carboxylate + ATP => MoaD Protein with bound AMP + Diphosphate  (cytosol)
   Genes: SFxv_0846

81. molybdopterin adenylyltransferase, EC 2.7.7.75
   molybdopterin + H+ + ATP => adenylated molybdopterin + Diphosphate  (cytosol)
   Genes: SFxv_0008

82. bis-molybdenum cofactor synthase
   adenylated molybdopterin + molybdenum cofactor => Cu2+ + bis-molybdenum cofactor + AMP  (cytosol)
   Genes: SFxv_0847

83. bis-molybdopterin guanine dinucleotide synthase (single GDP)
   H+ + GTP + bis-molybdenum cofactor => bis-molybdopterin mono-guanine dinucleotide + Diphosphate  (cytosol)
   Genes: SFxv_4283 or (SFxv_4283 and SFxv_4282)

84. bis-molybdopterin guanine dinucleotide synthase
   GTP + bis-molybdopterin mono-guanine dinucleotide + H+ => Diphosphate + bis-molybdopterin guanine dinucleotide  (cytosol)
   Genes: SFxv_4283 or (SFxv_4283 and SFxv_4282)

85. tungsten bispterin cofactor synthase
   tungsten binding cofactor + adenylated molybdopterin => tungsten bispterin cofactor + Cu2+ + AMP  (cytosol)
   Genes: SFxv_0847

86. tungsten bispterin guanine dinucleotide synthase (single GDP)
   tungsten bispterin cofactor + H+ + GTP => tungsten bispterin cofactor mono-guanine dinucleotide + Diphosphate  (cytosol)
   Genes: SFxv_4283 or (SFxv_4283 and SFxv_4282)

87. tungsten bispterin guanine dinucleotide synthase
   H+ + GTP + tungsten bispterin cofactor mono-guanine dinucleotide => tungsten bispterin cofactor guanine dinucleotide + Diphosphate  (cytosol)
   Genes: SFxv_4283 or (SFxv_4283 and SFxv_4282)

88. molybdenum cofactor synthase
   2 H+ + Molybdate + adenylated molybdopterin => H2O + Cu2+ + molybdenum cofactor + AMP  (cytosol)
   Genes: SFxv_0847

89. molybdopterin guanine dinucleotide synthase
   GTP + molybdenum cofactor + H+ => molybdopterin guanine dinucleotide + Diphosphate  (cytosol)
   Genes: SFxv_4283 or (SFxv_4283 and SFxv_4282)

90. tungsten pterin cofactor synthase
   2 H+ + adenylated molybdopterin + tungstate => H2O + tungsten binding cofactor + Cu2+ + AMP  (cytosol)
   Genes: SFxv_0847

91. thiazole phosphate synthesis
   1-deoxy-D-xylulose 5-phosphate + L-Cysteine + L-Tyrosine + ATP => H2O + H+ + 4-Hydroxy-benzyl-alcohol + Diphosphate + CO2 + L-Alanine + 4-Methyl-5-(2-phosphoethyl)-thiazole + AMP  (cytosol)
   Genes: SFxv_2833 and SFxv_4431 and (SFxv_4429 and SFxv_4430) and SFxv_0400 and thiS

92. gamma-glutamylcysteine synthetase, EC 6.3.2.2
   L-Cysteine + L-Glutamate + ATP => Phosphate + H+ + ADP + gamma-L-Glutamyl-L-cysteine  (cytosol)
   Genes: SFxv_2979

93. glutathione synthetase, EC 6.3.2.3
   Glycine + gamma-L-Glutamyl-L-cysteine + ATP => Phosphate + H+ + ADP + Reduced glutathione  (cytosol)
   Genes: SFxv_3219

94. formaldehyde glutathione ligase (spontaneous), EC 4.4.1.22
   Formaldehyde + Reduced glutathione <=> hydroxymethylglutathione  (cytosol)
   Genes: none (spontaneous)

95. glutathione oxidoreductase, EC 1.8.1.7
   H+ + Oxidized glutathione + NADPH <=> 2 Reduced glutathione + NADP+  (cytosol)
   Genes: SFxv_3848

96. Glutamyl-tRNA synthetase, EC 6.1.1, 6.1.1.17, 6.1.1.24
   tRNA (Glu) + L-Glutamate + ATP => L-Glutamyl-tRNA(Glu) + Diphosphate + AMP  (cytosol)
   Genes: SFxv_2710

97. glutamyl-tRNA reductase, EC 1.2.1.70
   L-Glutamyl-tRNA(Glu) + H+ + NADPH => tRNA (Glu) + L-Glutamate 1-semialdehyde + NADP+  (cytosol)
   Genes: SFxv_1385

98. glutamate-1-semialdehyde aminotransferase, EC 5.4.3.8
   L-Glutamate 1-semialdehyde <=> 5-Amino-4-oxopentanoate  (cytosol)
   Genes: SFxv_0154

99. porphobilinogen synthase, EC 4.2.1.24
   2 5-Amino-4-oxopentanoate => 2 H2O + Porphobilinogen + H+  (cytosol)
   Genes: SFxv_0263

100. hydroxymethylbilane synthase, EC 2.5.1.61, 4.3.1.8
   H2O + 4 Porphobilinogen => 4 Ammonium + Hydroxymethylbilane  (cytosol)
   Genes: SFxv_4225

101. uroporphyrinogen-III synthase, EC 4.2.1.75
   Hydroxymethylbilane => H2O + Uroporphyrinogen III  (cytosol)
   Genes: SFxv_4224

102. uroporphyrinogen methyltransferase, EC 2.1.1.107
   2 S-Adenosyl-L-methionine + Uroporphyrinogen III => dihydrosirohydrochlorin + H+ + 2 S-Adenosyl-L-homocysteine  (cytosol)
   Genes: SFxv_4223 or SFxv_3698

103. sirohydrochlorin dehydrogenase (NAD), EC 1.3.1.76
   dihydrosirohydrochlorin + NAD+ => NADH + H+ + sirohydrochlorin  (cytosol)
   Genes: SFxv_3698

Subsystem: Cofactor and Prosthetic Group Biosynthesis